Metabolite Repair in an organism or community that the file does not name
Subsystem of SRR9222152.asm1 (Gibbons-Lab/2021_microbiome_course_data), a genome-scale metabolic model of an organism or community that the file does not name. It holds 8 reactions and 2 genes.
The model file names no subsystems; reactions are grouped by the subsystem or pathway that their identifiers have in BiGG, VMH, KEGG or MetaCyc, so a group may be only a fragment of its pathway.

1. NADH hydratase (NADHHR)
   H2O + NADH -> (R)-NADHX  (cytosol)
   Genes: k141_1690_73 (can also be spontaneous)

2. NADHX epimerase (NADHXE)
   Adenosine 5'-(3-{5-[(2S)-5-carbamoyl-2-hydroxy-3,4-dihydropyridin-1-yl]-5-deoxy-?-D-ribofuranosyl} dihydrogen diphosphate) <-> (R)-NADHX  (cytosol)
   Genes: k141_254_3

3. NADH hydratase (NADHHS)
   H2O + NADH -> Adenosine 5'-(3-{5-[(2S)-5-carbamoyl-2-hydroxy-3,4-dihydropyridin-1-yl]-5-deoxy-?-D-ribofuranosyl} dihydrogen diphosphate)  (cytosol)
   Genes: k141_1690_73 (can also be spontaneous)

4. NADHX dehydratase (NADHXD)
   ADP + Adenosine 5'-(3-{5-[(2S)-5-carbamoyl-2-hydroxy-3,4-dihydropyridin-1-yl]-5-deoxy-?-D-ribofuranosyl} dihydrogen diphosphate) -> AMP + H+ + NADH + Phosphate  (cytosol)
   Genes: k141_254_3

5. NADPH hydratase (NADPHHR)
   H2O + NADPH -> (R)-NADPHX  (cytosol)
   Genes: k141_1690_73 (can also be spontaneous)

6. NADPHX epimerase (NADPHXE)
   (R)-NADPHX <-> (S)-NADPHX  (cytosol)
   Genes: k141_254_3

7. NADPHX dehydratase (NADPHXD)
   ADP + (S)-NADPHX -> AMP + H+ + NADPH + Phosphate  (cytosol)
   Genes: k141_254_3

8. NADPH hydratase (NADPHHS)
   H2O + NADPH -> (S)-NADPHX  (cytosol)
   Genes: k141_1690_73 (can also be spontaneous)